Cell wall biosynthesis in Klebsiella pneumoniae subsp pneumoniae KPNIH6
Subsystem of AGORA2 Klebsiella pneumoniae subsp pneumoniae KPNIH6, a genome-scale metabolic model of Klebsiella pneumoniae subsp pneumoniae KPNIH6, version 2.01. It holds 39 reactions and 42 genes.
Reactions are grouped by the subsystem they have in other AGORA2 strains.

reaction | equation | compartment | EC | gene rule | PMID
R07384 | CMP + 2 H+ + Plasmenylethanolamine <-> 1-Alkenyl-2-acylglycerol + CDP-ethanolamine(1-) | cytoplasm | - | WP_002888562.1 or KPNIH6_RS21855 | -
Ethanolamine ammonia-lyase | Ethanolamine -> Acetaldehyde + Ammonium | cytoplasm | 4.3.1.7 | KPNIH6_RS23595 or KPNIH6_RS22150 or KPNIH6_RS22145 or KPNIH6_RS23600 or WP_004150804.1 or KPNIH6_RS27420 | -
Ethanolamine phosphorylase | Ethanolamine + phosphate -> (2-Aminoethyl)phosphonate + Hydrogen peroxide | cytoplasm | 4.99.1.- | KPNIH6_RS18765 or KPNIH6_RS01995 or KPNIH6_RS15060 | -
glucosamine-1-phosphate N-acetyltransferase | Acetyl-CoA + D-Glucosamine 1-phosphate -> N-Acetyl-D-glucosamine 1-phosphate + CoA + H+ | cytoplasm | 2.3.1.157 | 1087445.3.2175_5_4.peg | -
glutamine synthetase (uaaAgld) | ATP + Ammonium + Undecaprenyl-diphospho-N-acetylmuramoyl-(N-acetylglucosamine)-L-alanyl-D-glutamyl-L-lysyl-D-alanyl-D-alanine -> ADP + H+ + phosphate + Undecaprenyl-diphospho-N-acetylmuramoyl-(N-acetylglucosamine)-L-alanyl-D-glutaminyl-L-lysyl-D-alanyl-D-alanine | cytoplasm | 6.3.1.2 | KPNIH6_RS09930 | -
Hexadecanoyl(palmitoyl)-glycerol-3-phosphate O-acyltransferase | Glycerol 3-phosphate + fa6coa,Iso-C16:0 CoA Isohexadecanoyl-CoA <-> 1-hexadecanoyl-sn-glycerol 3-phosphate + CoA | cytoplasm | - | WP_002916866.1 or KPNIH6_RS13930 or (KPNIH6_RS0127670 and KPNIH6_RS25690) | -
phosphoglucosamine mutase | D-Glucosamine 1-phosphate <-> D-Glucosamine 6-phosphate | cytoplasm | 5.4.2.10 | 1087445.3.535_3.peg | -
Stearoyl-glycerol-3-phosphate O-acyltransferase | Glycerol 3-phosphate + Stearoyl-CoA (n-C18:0CoA) -> 1-octadecanoyl-sn-glycerol 3-phosphate + CoA | cytoplasm | - | WP_002916866.1 or KPNIH6_RS13930 or (KPNIH6_RS0127670 and KPNIH6_RS25690) | -
Tetradecanoyl-CoA(myristoyl)-glycerol-3-phosphate O-acyltransferase | Glycerol 3-phosphate + Tetradecanoyl-CoA (n-C14:0CoA) <-> 1-tetradecanoyl-sn-glycerol 3-phosphate + CoA | cytoplasm | - | WP_002916866.1 or KPNIH6_RS13930 or (KPNIH6_RS0127670 and KPNIH6_RS25690) | -
dTDP-4-amino-4,6-dideoxy-D-glucose transaminase | dTDP-4-dehydro-6-deoxy-alpha-D-glucose(2-) + L-glutamate -> 2-Oxoglutarate + dTDP-4-amino-4,6-dideoxy-D-galactose | cytoplasm | 2.6.1.59 | KPNIH6_RS05780 | -
dTDP-4-amino-4,6-dideoxy-D-glucose acetyltransferase | Acetyl-CoA + dTDP-4-amino-4,6-dideoxy-D-galactose -> CoA + dTDP-4-acetamido-4,6-dideoxy-D-galactose + H+ | cytoplasm | 2.3.1.210 | KPNIH6_RS05775 | -
DTDP-4-Dehydrorhamnose 3, 5-Epimerase | dTDP-4-dehydro-6-deoxy-alpha-D-glucose(2-) -> dTDP-4-dehydro-6-deoxy-L-mannose(2-) | cytoplasm | 5.1.3.13 | KPNIH6_RS01100 or WP_004152484.1 | -
myristoyl-lipoteichoic acid synthesis (n=24), linked, N-acetylglucosamine substituted | Myristoyllipoteichoic acid (n=24), linked, unsubstituted + 24 UDP-N-acetyl-alpha-D-glucosamine(2-) <-> 24 H+ + Myristoyllipoteichoic acid (n=24), linked, N-acetyl-D-glucosamine + 24 UDP | cytoplasm | 2.7.8.- | KPNIH6_RS05745 or KPNIH6_RS08050 | -
palmitoyl-lipoteichoic acid synthesis (n=24), linked, N-acetylglucosamine substituted | Palmitoyllipoteichoic acid (n=24), linked, unsubstituted + 24 UDP-N-acetyl-alpha-D-glucosamine(2-) <-> 24 H+ + Palmitoyllipoteichoic acid (n=24), linked, N-acetyl-D-glucosamine + 24 UDP | cytoplasm | 2.7.8.- | KPNIH6_RS05745 or KPNIH6_RS08050 | -
stearoyl-lipoteichoic acid synthesis (n=24), linked, N-acetylglucosamine substituted | Stearoyllipoteichoic acid (n=24), linked, unsubstituted + 24 UDP-N-acetyl-alpha-D-glucosamine(2-) <-> 24 H+ + Stearoyllipoteichoic acid (n=24), linked, N-acetyl-D-glucosamine + 24 UDP | cytoplasm | 2.7.8.- | KPNIH6_RS05745 or KPNIH6_RS08050 | -
anteisopentadecanoyl-lipoteichoic acid synthesis (n=24), linked, N-acetylglucosamine substituted | Anteisopentadecanoyllipoteichoic acid (n=24), linked, unsubstituted + 24 UDP-N-acetyl-alpha-D-glucosamine(2-) <-> Anteisopentadecanoyllipoteichoic acid (n=24), linked, N-acetyl-D-glucosamine + 24 H+ + 24 UDP | cytoplasm | 2.7.8.- | KPNIH6_RS08050 or KPNIH6_RS05745 | -
anteisoheptadecanoyl-lipoteichoic acid synthesis (n=24), linked, N-acetylglucosamine substituted | Anteisoheptadecanoyllipoteichoic acid (n=24), linked, unsubstituted + 24 UDP-N-acetyl-alpha-D-glucosamine(2-) <-> Anteisoheptadecanoyllipoteichoic acid (n=24), linked, N-acetyl-D-glucosamine + 24 H+ + 24 UDP | cytoplasm | 2.7.8.- | KPNIH6_RS05745 or KPNIH6_RS08050 | -
isotetradecanoyl-lipoteichoic acid synthesis (n=24), linked, N-acetylglucosamine substituted | Isotetradecanoyllipoteichoic acid (n=24), linked, unsubstituted + 24 UDP-N-acetyl-alpha-D-glucosamine(2-) <-> 24 H+ + Isotetradecanoyllipoteichoic acid (n=24), linked, N-acetyl-D-glucosamine + 24 UDP | cytoplasm | 2.7.8.- | KPNIH6_RS05745 or KPNIH6_RS08050 | -
isopentadecanoyl-lipoteichoic acid synthesis (n=24), linked, N-acetylglucosamine substituted | Isopentadecanoyllipoteichoic acid (n=24), linked, unsubstituted + 24 UDP-N-acetyl-alpha-D-glucosamine(2-) <-> 24 H+ + Isopentadecanoyllipoteichoic acid (n=24), linked, N-acetyl-D-glucosamine + 24 UDP | cytoplasm | 2.7.8.- | KPNIH6_RS08050 or KPNIH6_RS05745 | -
isohexadecanoyl-lipoteichoic acid synthesis (n=24), linked, N-acetylglucosamine substituted | Isohexadecanoyllipoteichoic acid (n=24), linked, unsubstituted + 24 UDP-N-acetyl-alpha-D-glucosamine(2-) <-> 24 H+ + Isohexadecanoyllipoteichoic acid (n=24), linked, N-acetyl-D-glucosamine + 24 UDP | cytoplasm | 2.7.8.- | KPNIH6_RS05745 or KPNIH6_RS08050 | -
isoheptadecanoyl-lipoteichoic acid synthesis (n=24), linked, N-acetylglucosamine substituted | Isoheptadecanoyllipoteichoic acid (n=24), linked, unsubstituted + 24 UDP-N-acetyl-alpha-D-glucosamine(2-) <-> 24 H+ + Isoheptadecanoyllipoteichoic acid (n=24), linked, N-acetyl-D-glucosamine + 24 UDP | cytoplasm | 2.7.8.- | KPNIH6_RS05745 or KPNIH6_RS08050 | -
UDP-N-acetylenolpyruvoylglucosamine reductase | H+ + NADPH + UDP-N-acetyl-3-O-(1-carboxyvinyl)-D-glucosamine -> NADP+ + UDP-N-acetylmuramate | cytoplasm | 1.1.1.158 | KPNIH6_RS00675 or WP_002883510.1 | -
UDP-N-acetylmuramoyl-L-alanine synthetase | L-alanine + ATP + UDP-N-acetylmuramate -> ADP + H+ + phosphate + UDP-N-acetylmuramoyl-L-alanine | cytoplasm | 6.3.2.8 | KPNIH6_RS21875 or WP_002903703.1 or WP_002895648.1 | -
UDP-N-acetylmuramoyl-L-alanyl-D-glutamate synthetase | ATP + D-Glutamate + UDP-N-acetylmuramoyl-L-alanine -> ADP + H+ + phosphate + UDP-N-acetylmuramoyl-L-alanyl-D-glutamate | cytoplasm | 6.3.2.9 | KPNIH6_RS21860 | -
UDP-N-acetylmuramoyl-L-alanyl-D-glutamate:L-lysine ligase | ATP + L-lysine + UDP-N-acetylmuramoyl-L-alanyl-D-glutamate <-> ADP + H+ + phosphate + UDP-N-acetylmuramoyl-L-alanyl-alpha-D-glutamyl-L-lysine | cytoplasm | - | WP_002916490.1 or KPNIH6_RS19645 | -
UDP-N-acetylmuramoyl-L-alanyl-D-glutamyl-meso-2,6-diaminopimelate synthetase | meso-2,6-Diaminoheptanedioate + ATP + UDP-N-acetylmuramoyl-L-alanyl-D-glutamate -> ADP + H+ + phosphate + UDP-N-acetylmuramoyl-L-alanyl-D-gamma-glutamyl-meso-2,6-diaminopimelate | cytoplasm | 6.3.2.13 | KPNIH6_RS21845 | -
UDP-N-acetylmuramoyl-L-alanyl-D-glutamyl-meso-2,6-diaminopimeloyl-D-alanyl-D-alanine synthetase | D-Alanyl-D-alanine + ATP + UDP-N-acetylmuramoyl-L-alanyl-D-gamma-glutamyl-meso-2,6-diaminopimelate -> ADP + H+ + phosphate + UDP-N-acetylmuramoyl-L-alanyl-D-glutamyl-meso-2,6-diaminopimeloyl-D-alanyl-D-alanine | cytoplasm | 6.3.2.15 | - | -
phospho-N-acetylmuramoyl-pentapeptide-transferase (meso-2,6-diaminopimelate) | Undecaprenyl phosphate + UDP-N-acetylmuramoyl-L-alanyl-D-glutamyl-meso-2,6-diaminopimeloyl-D-alanyl-D-alanine -> Undecaprenyl-diphospho-N-acetylmuramoyl-L-alanyl-D-glutamyl-meso-2,6-diaminopimeloyl-D-alanyl-D-alanine + UMP | cytoplasm | 2.7.8.13 | KPNIH6_RS21855 or WP_002888562.1 | -
UDP-N-acetylglucosamine-N-acetylmuramyl-(pentapeptide)pyrophosphoryl-undecaprenol N-acetylglucosamine transferase | UDP-N-acetyl-alpha-D-glucosamine(2-) + Undecaprenyl-diphospho-N-acetylmuramoyl-L-alanyl-D-glutamyl-meso-2,6-diaminopimeloyl-D-alanyl-D-alanine -> H+ + Undecaprenyl-diphospho-N-acetylmuramoyl-(N-acetylglucosamine)-L-ala-D-glu-meso-2,6-diaminopimeloyl-D-ala-D-ala + UDP | cytoplasm | 2.4.1.227 | WP_002888566.1 or KPNIH6_RS21870 | -
glutamine synthetase (uaagmda) | ATP + Ammonium + Undecaprenyl-diphospho-N-acetylmuramoyl-(N-acetylglucosamine)-L-ala-D-glu-meso-2,6-diaminopimeloyl-D-ala-D-ala -> ADP + H+ + phosphate + Undecaprenyl-diphospho-N-acetylmuramoyl-(N-acetylglucosamine)-L-alanyl-D-glutaminyl-meso-2,6-diaminopimeloyl-D-alanyl-D-alanine | cytoplasm | 6.3.1.2 | KPNIH6_RS09930 | -
Peptidoglycan subunit synthesis | Peptidoglycan polymer (n-1 subunits) + H+ + Undecaprenyl-diphospho-N-acetylmuramoyl-(N-acetylglucosamine)-L-ala-D-glu-meso-2,6-diaminopimeloyl-D-ala-D-ala -> Peptidoglycan polymer (n subunits) + CO2 + Undecaprenyl diphosphate | cytoplasm | - | KPNIH6_RS18700 or KPNIH6_RS08635 | -
undecaprenyl-diphosphatase | H2O + Undecaprenyl diphosphate -> H+ + phosphate + Undecaprenyl phosphate | cytoplasm | 3.6.1.27 | KPNIH6_RS25700 or WP_004141974.1 or WP_004144532.1 | -
UDP-N-acetylglucosamine:undecaprenylphosphate N-acetylglucosamine -1-phosphate transferase | UDP-N-acetyl-alpha-D-glucosamine(2-) + Undecaprenyl phosphate -> UMP + Undecaprenyl diphospho N-acetyl-glucosamine | cytoplasm | 2.7.8.33 | KPNIH6_RS08050 or KPNIH6_RS05745 | -
phospho-N-acetylmuramoyl-pentapeptide-transferase (gamma-glutamate) | UDP-N-acetylmuramoyl-L-alanyl-gamma-D-glutamyl-L-lysyl-D-alanyl-D-alanine + Undecaprenyl phosphate -> Undecaprenyl-diphospho-N-acetylmuramoyl-L-alanyl-gamma-D-glutamyl-L-lysyl-D-alanyl-D-alanine + UMP | cytoplasm | 2.7.8.13 | WP_002888562.1 or KPNIH6_RS21855 | -
UDP-N-acetylglucosamine-N-acetylmuramyl-(pentapeptide)pyrophosphoryl-undecaprenol N-acetylglucosamine transferase | Undecaprenyl-diphospho-N-acetylmuramoyl-L-alanyl-gamma-D-glutamyl-L-lysyl-D-alanyl-D-alanine + UDP-N-acetyl-alpha-D-glucosamine(2-) -> H+ + Undecaprenyl-diphospho-N-acetylmuramoyl-(N-acetylglucosamine)-L-alanyl-gamma-D-glutamyl-L-lysyl-D-alanyl-D-alanine + UDP | cytoplasm | 2.4.1.227 | WP_002888566.1 or KPNIH6_RS21870 | -
glutamine synthetase (uaaGgla) | ATP + Ammonium + Undecaprenyl-diphospho-N-acetylmuramoyl-(N-acetylglucosamine)-L-alanyl-gamma-D-glutamyl-L-lysyl-D-alanyl-D-alanine -> ADP + H+ + phosphate + Undecaprenyl-diphospho-N-acetylmuramoyl-(N-acetylglucosamine)-L-alanyl-D-isoglutaminyl-L-lysyl-D-alanyl-D-alanine | cytoplasm | 6.3.1.2 | KPNIH6_RS09930 | -
UDP-N-acetylmuramate:NADP+ oxidoreductase | H+ + NADH + UDP-N-acetyl-3-O-(1-carboxyvinyl)-D-glucosamine -> NAD+ + UDP-N-acetylmuramate | cytoplasm | - | WP_002883510.1 | -
Undecaprenyl diphosphate synthase | Farnesyl diphosphate + 8 Isopentenyl diphosphate -> 8 Diphosphate + Undecaprenyl diphosphate | cytoplasm | 2.5.1.31 | KPNIH6_RS08750 | -
URFGTT | 2-Octaprenyl-6-methoxy-1,4-benzoquinone + S-Adenosyl-L-methionine -> 2-Octaprenyl-3-methyl-6-methoxy-1,4-benzoquinone + S-Adenosyl-L-homocysteine + H+ | cytoplasm | 2.1.1.- | 1087445.3.4425_13.peg | -